Reactions with no subsystem in Enterococcus faecalis D6
Subsystem of AGORA2 Enterococcus faecalis D6, a genome-scale metabolic model of Enterococcus faecalis D6, version 2.01. It holds 16 reactions and 18 genes.

1. ATP synthase (four protons for one ATP), EC 3.6.3.14
   ADP [cytosol] + 4 H+ [extracellular space] + phosphate [cytosol] => ATP [cytosol] + H2O [cytosol] + 3 H+ [cytosol]
   Genes: unknown gene and EFLG_RS14555 and unknown genes and EFLG_RS14570 and EFLG_RS14565 and unknown gene and (EFLG_RS14550 or WP_002356559.1) and EFLG_RS14560
   MetaNetX MNXR81785

2. cytochrome oxidase bd (ubiquinol-8: 2 protons), EC 1.10.3.14
   2 H+ [cytosol] + 0.5 O2 [cytosol] + Ubiquinol-8 [cytosol] => H2O [cytosol] + 2 H+ [extracellular space] + Ubiquinone-8 [cytosol]
   Genes: 565650.5.1258_19.peg or 565650.5.1259.peg
   MetaNetX MNXR55178

3. Fe2 NAD oxidoreductase
   2 Fe2+ + H+ + NAD+ <=> 2 Fe3+ + NADH  (cytosol)
   Genes: EFLG_RS18495 or EFLG_RS06380
   MetaNetX MNXR7459

4. bio1
   0.0030965 10-Formyltetrahydrofolate + 0.0030965 2-Demethylmenaquinone 8 + 0.0030965 5-Methyltetrahydrofolate + 0.0030965 acyl carrier protein + 0.025011 Peptidoglycan polymer (n subunits) + 0.0030965 Adenosylcobalamin + 0.42793 L-alanine + 0.0030965 S-Adenosyl-L-methionine + 0.2467 L-arginine + 0.20083 L-asparagine + 0.20083 L-aspartate + 40.1102 ATP + 0.0030965 calcium(2+) + 0.0030965 Chloride + 0.010648 cardiolipin (tetraoctadecanoyl, n-C18:0) + 0.010648 cardiolipin (14-methyl-hexadecanoyl, anteiso-C17) + 0.010648 cardiolipin (15-methyl-hexadecanoyl, iso-C17) + 0.0030965 CoA + 0.0030965 Co2+ + 0.084104 CTP + 0.0030965 Cu2+ + 0.076147 L-cysteine + 0.0199 dATP + 0.012145 dCTP + 0.012145 dGTP + DNA replication + 0.0199 dTTP + 0.0030965 FAD + 0.0030965 Fe2+ + 0.0030965 Fe3+ + 0.21909 L-glutamine + 0.21909 L-glutamate + 0.50987 Glycine + 0.001806 glycerol teichoic acid (n=45), linked, unsubstituted + 0.001806 glycerol teichoic acid (n=45), linked, D-ala substituted + 0.001806 glycerol teichoic acid (n=45), linked, glucose substituted + 0.0030965 Reduced glutathione + 0.13541 GTP + 35.5403 H2O + 0.079264 L-histidine + 0.2418 L-isoleucine + 0.0030965 potassium + 0.37539 L-leucine + 0.28544 L-lysine + 0.1278 L-methionine + 0.0030965 magnesium + 0.0030965 Mn2+ + 0.0030965 Menaquinone 8 + 0.0030965 NAD+ + 0.0030965 NADP+ + 0.010648 phosphatidylethanolamine (dioctadecanoyl, n-C18:0) + 0.010648 Phosphatidylethanolamine (14-methyl-hexadecanoyl, anteiso-C17) + 0.010648 Phosphatidylethanolamine (15-methyl-hexadecanoyl, iso-C17) + 0.010648 Phosphatidylglycerol (dioctadecanoyl, n-C18:0) + 0.010648 Phosphatidylglycerol (14-methyl-hexadecanoyl, anteiso-C17) + 0.010648 Phosphatidylglycerol (15-methyl-hexadecanoyl, iso-C17) + 0.15452 L-phenylalanine + 0.0030965 Protoheme + 0.18435 L-proline + Protein biosynthesis + 0.0030965 Putrescine + 0.0030965 Pyridoxal 5-phosphate + 0.0030965 Ubiquinone-8 + 0.0030965 Riboflavin + RNA transcription + 0.17946 L-serine + 0.0030965 Siroheme + 0.0030965 sulfate + 0.0030965 Spermidine + 0.001885 minor teichoic acid (acetylgalactosamine glucose phosphate, n=30) + 0.0030965 5,6,7,8-Tetrahydrofolate + 0.0030965 Thiamine diphosphate + 0.21107 L-threonine + 0.047202 L-tryptophan + 0.12068 L-tyrosine + 0.025011 Undecaprenyl diphosphate + 0.090832 UTP + 0.35223 L-valine + 0.0030965 Zinc => 0.025011 Peptidoglycan polymer (n-1 subunits) + 40 ADP + 0.0030965 apoprotein + Produced biomass + 0.0030965 Cobinamide + 0.0030965 5,6-Dimethylbenzimidazole + 40 H+ + 39.9969 phosphate + 0.48461 Diphosphate  (cytosol)

5. flavin reductase (NAD), EC 1.5.1.36, 1.5.1.41
   H+ + NADH + Riboflavin => NAD+ + Reduced riboflavin  (cytosol)
   Genes: EFLG_RS08210
   MetaNetX MNXR82867

6. frdo, EC 1.18.1.2
   Reduced ferredoxin + NADP+ => Oxidized ferredoxin + H+ + NADPH  (cytosol)
   Genes: WP_002368301.1

7. hydrogenase (ubiquinone-8: 2 protons), EC 1.12.99.6
   Hydrogen [cytosol] + 2 H+ [cytosol] + Ubiquinone-8 [cytosol] => 2 H+ [extracellular space] + Ubiquinol-8 [cytosol]
   Genes: EFLG_RS12905 and unknown genes
   MetaNetX MNXR69266

8. NADH dehydrogenase (ubiquinone-8 ), EC 1.6.5.3
   H+ + NADH + Ubiquinone-8 => NAD+ + Ubiquinol-8  (cytosol)
   Genes: WP_002354747.1 or WP_002378475.1 or EFLG_RS05425 or EFLG_RS12875
   MetaNetX MNXR83430

9. NADH dehydrogenase (ubiquinone-8 & 3.5 protons), EC 1.6.5.3
   4.5 H+ [cytosol] + NADH [cytosol] + Ubiquinone-8 [cytosol] => 3.5 H+ [extracellular space] + NAD+ [cytosol] + Ubiquinol-8 [cytosol]
   Genes: WP_002361833.1
   MetaNetX MNXR83431

10. cytochrome oxidase bd (menaquinol-8: 2 protons), EC 1.10.3.12
   2 H+ [cytosol] + Menaquinol 8 [cytosol] + 0.5 O2 [cytosol] => H2O [cytosol] + 2 H+ [extracellular space] + Menaquinone 8 [cytosol]
   Genes: 565650.5.1258_19.peg or 565650.5.1259.peg
   MetaNetX MNXR68616

11. NADH dehydrogenase (menaquinone-8 & 0 protons), EC 1.6.5.3
   H+ + Menaquinone 8 + NADH => Menaquinol 8 + NAD+  (cytosol)
   Genes: EFLG_RS12875 or WP_002378475.1 or WP_002354747.1 or EFLG_RS05425
   MetaNetX MNXR83428

12. Trimethylamine N-oxide reductase (menaquinol 8), EC 1.6.6.9
   H+ + Menaquinol 8 + Trimethylamine N-oxide => H2O + Menaquinone 8 + trimethylamine  (cytosol)
   MetaNetX MNXR26708

13. NADH dehydrogenase (menaquinone-8 & 2 protons), EC 1.6.5.3
   3 H+ [cytosol] + Menaquinone 8 [cytosol] + NADH [cytosol] => 2 H+ [extracellular space] + Menaquinol 8 [cytosol] + NAD+ [cytosol]
   Genes: WP_002361833.1
   MetaNetX MNXR69516

14. NADH dehydrogenase (demethylmenaquinone-8 & 2.8 protons), EC 1.6.5.3
   2-Demethylmenaquinone 8 [cytosol] + 3.8 H+ [cytosol] + NADH [cytosol] => 2-Demethylmenaquinol 8 [cytosol] + 2.8 H+ [extracellular space] + NAD+ [cytosol]
   Genes: WP_002361833.1
   MetaNetX MNXR69517

15. Trimethylamine N-oxide reductase (demethylmenaquinol 8), EC 1.6.6.9
   2-Demethylmenaquinol 8 + H+ + Trimethylamine N-oxide => 2-Demethylmenaquinone 8 + H2O + trimethylamine  (cytosol)
   MetaNetX MNXR26771

16. NADH dehydrogenase (demethylmenaquinone-8 & 0 protons), EC 1.6.5.3
   2-Demethylmenaquinone 8 + H+ + NADH => 2-Demethylmenaquinol 8 + NAD+  (cytosol)
   Genes: EFLG_RS12875 or WP_002354747.1 or WP_002378475.1 or EFLG_RS05425
   MetaNetX MNXR26765